Cardiolipin Biosynthesis CL(i-13:0/a-17:0/i-18:0/a-13:0)[rac] (SMP0368391)

Organism: Homo sapiens
Category: Metabolite Pathway / Metabolic

Summary:
Cardiolipin (CL) is an important component of the inner mitochondrial membrane where it constitutes about 20% of the total lipid composition. It is essential for the optimal function of numerous enzymes that are involved in mitochondrial energy metabolism (Wikipedia). Cardiolipin biosynthesis occurs mainly in the mitochondria, but there also exists an alternative synthesis route for CDP-diacylglycerol that takes place in the endoplasmic reticulum. This second route may supplement this pathway. All membrane-localized enzymes are coloured dark green in the image. First, dihydroxyacetone phosphate (or glycerone phosphate) from glycolysis is used by the cytosolic enzyme glycerol-3-phosphate dehydrogenase [NAD(+)] to synthesize sn-glycerol 3-phosphate. Second, the mitochondrial outer membrane enzyme glycerol-3-phosphate acyltransferase esterifies an acyl-group to the sn-1 position of sn-glycerol 3-phosphate to form 1-acyl-sn-glycerol 3-phosphate (lysophosphatidic acid or LPA). Third, the enzyme 1-acyl-sn-glycerol-3-phosphate acyltransferase converts LPA into phosphatidic acid (PA or 1,2-diacyl-sn-glycerol 3-phosphate) by esterifying an acyl-group to the sn-2 position of the glycerol backbone. PA is then transferred to the inner mitochondrial membrane to continue cardiolipin synthesis. Fourth, magnesium-dependent phosphatidate cytidylyltransferase catalyzes the conversion of PA into CDP-diacylglycerol. Fifth, CDP-diacylglycerol--glycerol-3-phosphate 3-phosphatidyltransferase synthesizes phosphatidylglycerophosphate (PGP). Sixth, phosphatidylglycerophosphatase and protein-tyrosine phosphatase dephosphorylates PGP to form phosphatidylglycerol (PG). Last, cardiolipin synthase catalyzes the synthesis of cardiolipin by transferring a phosphatidyl group from a second CDP-diacylglycerol to PG. It requires a divalent metal cation cofactor.

Reactions among these elements:
1. Dihydroxyacetone phosphate + NADH => Glycerol 3-phosphate + NAD; enzyme: Glycerol-3-phosphate dehydrogenase [NAD(+)], cytoplasmic (GPD1)
2. Isotridecanoyl-CoA + Glycerol 3-phosphate => Coenzyme A + LysoPA(i-13:0/0:0); enzyme: Glycerol-3-phosphate acyltransferase (GPAM)
3. LysoPA(i-13:0/0:0) + Anteisoheptadecanoyl-CoA => PA(i-13:0/a-17:0) + Coenzyme A; enzyme: 1-Acyl-sn-glycerol-3-phosphate acyltransferase epsilon (AGPAT5)
4. Cytidine triphosphate + PA(i-13:0/a-17:0) => Pyrophosphate + CDP-DG(i-13:0/a-17:0); enzyme: Phosphatidate cytidylyltransferase 2 (CDS2)
5. CDP-DG(i-13:0/a-17:0) + Glycerol 3-phosphate => PGP(i-13:0/a-17:0) + Cytidine monophosphate; enzyme: CDP-diacylglycerol--glycerol-3-phosphate 3-phosphatidyltransferase, mitochondrial (PGS1)

Proteins:
Glycerol-3-phosphate dehydrogenase [NAD(+)], cytoplasmic (GPD1, P21695); 1-Acyl-sn-glycerol-3-phosphate acyltransferase epsilon (AGPAT5, Q9NUQ2); Phosphatidate cytidylyltransferase 2 (CDS2, O95674); CDP-diacylglycerol--glycerol-3-phosphate 3-phosphatidyltransferase, mitochondrial (PGS1, Q32NB8); Phosphatidylglycerophosphatase and protein-tyrosine phosphatase 1 (PTPMT1, Q8WUK0); Cardiolipin synthase (CRLS1, Q9UJA2); Glycerol-3-phosphate acyltransferase

Genes in the diagram:
GPAM

Metabolites:
Anteisoheptadecanoyl-CoA; CDP-DG(i-13:0/a-17:0); CDP-DG(i-18:0/a-13:0); Coenzyme A; Cytidine monophosphate; Cytidine triphosphate; Dihydroxyacetone phosphate; Glycerol 3-phosphate; Hydrogen Ion; Isotridecanoyl-CoA; LysoPA(i-13:0/0:0); NAD; NADH; PA(i-13:0/a-17:0); PG(16:0/16:0); PGP(i-13:0/a-17:0); Phosphate; Pyrophosphate; Water

References:
PMID 16678169, PMID 21173190, PMID 22409430, PMID 16460752, PMID 24549054, PMID 7772607, PMID 14702039, PMID 17974005